Citric acid cycle in Leptotrichia buccalis C-1013-b
Subsystem of AGORA 1.03 Leptotrichia buccalis C-1013-b, a genome-scale metabolic model of Leptotrichia buccalis C-1013-b. It holds 16 reactions and 6 genes.

- Citrate <-> Isocitrate in the cytosol. Aconitase (EC 4.2.1.3), encoded by 523794.5.peg.1467.
- cis-Aconitate + H2O <-> Isocitrate in the cytosol. aconitase (half-reaction B, Isocitrate hydro-lyase) (EC 4.2.1.3), encoded by unknown gene and g.1972.peg.728.
- Isocitrate + NAD+ <-> 2-Oxoglutarate + CO2 + NADH in the cytosol. isocitrate dehydrogenase NAD (EC 1.1.1.286, 1.1.1.41), encoded by 523794.5.peg.1466.
- Citrate <-> cis-Aconitate + H2O in the cytosol. aconitase (half-reaction A, Citrate hydro-lyase) (EC 4.2.1.3), encoded by unknown gene and g.1972.peg.728.
- Citrate + CoA + H+ <-> Acetyl-CoA + H2O + Oxaloacetate in the cytosol. Oxaloacetate synthase, reversible, encoded by 523794.5.peg.1465.
- (S)-malate(2-) + NAD+ <-> H+ + NADH + Oxaloacetate in the cytosol. Malate Dehydrogenase (EC 1.1.1.299, 1.1.1.37), no gene assigned.
- ITP(3-) + Oxaloacetate -> CO2 + IDP(3-) + Phosphoenolpyruvate in the cytosol. ITP oxaloacetate carboxy lyase adding ITP phosphoenolpyruvate forming, irreversible, encoded by g.1972.peg.1649.
- ATP + Oxaloacetate -> ADP + CO2 + Phosphoenolpyruvate in the cytosol. phosphoenolpyruvate carboxykinase (EC 4.1.1.49), no gene assigned.
- FADH2 + Ubiquinone-8 <-> FAD + Ubiquinol-8 in the cytosol. succinate dehyrdogenase, no gene assigned.
- Fumarate + Menaquinol 8 -> Menaquinone 8 + Succinate in the cytosol. fumarate reductase, no gene assigned.
- FAD + Succinate <-> FADH2 + Fumarate in the cytosol. succinate dehydrogenase (EC 1.3.5.1), no gene assigned.
- 2-Demethylmenaquinol 8 + Fumarate -> 2-Demethylmenaquinone 8 + Succinate in the cytosol. fumarate reductase (EC 1.3.99.1), no gene assigned.
- Ubiquinone-8 + Succinate -> Fumarate + Ubiquinol-8 in the cytosol. succinate dehydrogenase (irreversible), no gene assigned.
- Fumarate + Ubiquinol-8 -> Ubiquinone-8 + Succinate in the cytosol. fumarate reductase, no gene assigned.
- Fumarate + H2O <-> (S)-malate(2-) in the cytosol. Fumarase (EC 4.2.1.2), no gene assigned.
- (S)-malate(2-) + NAD+ -> CO2 + NADH + pyruvate in the cytosol. malic enzyme (NAD) (EC 1.1.1.38, 1.1.1.39), encoded by g.1972.peg.475.

Genes: 523794.5.peg.1467, g.1972.peg.728, 523794.5.peg.1466, g.1972.peg.475, g.1972.peg.1649, 523794.5.peg.1465